Glycolysis/Gluconeogenesis in Escherichia coli str. K-12 substr. MG1655
Subsystem of lacAnaerobicNH4 (SBRG/MetPath), a genome-scale metabolic model of Escherichia coli str. K-12 substr. MG1655. It holds 22 reactions and 33 genes.

1. Enolase, EC 4.2.1.11
   D-Glycerate 2-phosphate <-> H2O + Phosphoenolpyruvate  (cytosol)
   Genes: eno

2. Pyruvate kinase, EC 2.7.1.40
   ADP + H+ + Phosphoenolpyruvate -> ATP + Pyruvate  (cytosol)
   Genes: pykA or pykF

3. Pyruvate dehydrogenase, EC 1.2.1, 1.2.1.51, 1.2.4.1
   CoA + NAD+ + Pyruvate -> Acetyl-CoA + CO2 + NADH  (cytosol)
   Genes: aceE and aceF and lpd

4. Phosphoenolpyruvate synthase, EC 2.7.9.2
   ATP + H2O + Pyruvate -> AMP + 2 H+ + Phosphoenolpyruvate + Phosphate  (cytosol)
   Genes: ppsA

5. Glucose-1-phosphatase, EC 3.1.3.10
   D-Glucose 1-phosphate + H2O -> D-Glucose + Phosphate  (periplasm)
   Genes: agp

6. Phosphoglycerate mutase, EC 5.4.2.1, 5.4.2.11, 5.4.2.12
   D-Glycerate 2-phosphate <-> 3-Phospho-D-glycerate  (cytosol)
   Genes: gpmM or ytjC or gpmA

7. Phosphoglycerate kinase, EC 2.7.2.3
   3-Phospho-D-glycerate + ATP <-> 3-Phospho-D-glyceroyl phosphate + ADP  (cytosol)
   Genes: pgk

8. Glyceraldehyde-3-phosphate dehydrogenase, EC 1.2.1.12, 1.2.1.59
   Glyceraldehyde 3-phosphate + NAD+ + Phosphate <-> 3-Phospho-D-glyceroyl phosphate + H+ + NADH  (cytosol)
   Genes: gapA

9. Fructose 6-phosphate aldolase, EC 4.1.2
   D-Fructose 6-phosphate <-> Dihydroxyacetone + Glyceraldehyde 3-phosphate  (cytosol)
   Genes: fsaA or fsaB

10. Fructose-bisphosphate aldolase, EC 4.1.2.13
   D-Fructose 1,6-bisphosphate <-> Dihydroxyacetone phosphate + Glyceraldehyde 3-phosphate  (cytosol)
   Genes: fbaB or ydjI or fbaA

11. Triose-phosphate isomerase, EC 5.3.1.1
   Dihydroxyacetone phosphate <-> Glyceraldehyde 3-phosphate  (cytosol)
   Genes: tpiA

12. Fructose-bisphosphatase, EC 3.1.3.11
   D-Fructose 1,6-bisphosphate + H2O -> D-Fructose 6-phosphate + Phosphate  (cytosol)
   Genes: glpX or fbp or yggF

13. Phosphofructokinase, EC 2.7.1.11
   ATP + D-Fructose 6-phosphate -> ADP + D-Fructose 1,6-bisphosphate + H+  (cytosol)
   Genes: pfkA or pfkB

14. Glucose-6-phosphate isomerase, EC 5.3.1.9
   D-Glucose 6-phosphate <-> D-Fructose 6-phosphate  (cytosol)
   Genes: pgi

15. Glucose-6-phosphate phosphatase, EC 3.1.3.58, 3.1.3.9
   D-Glucose 6-phosphate + H2O -> D-Glucose + Phosphate  (cytosol)
   Genes: ybiV

16. Hexokinase (D-glucose:ATP), EC 2.7.1.1, 2.7.1.2
   ATP + D-Glucose -> ADP + D-Glucose 6-phosphate + H+  (cytosol)
   Genes: glk

17. 1,4-alpha-glucan branching enzyme (glycogen -> bglycogen), EC 2.4.1.18
   Glycogen -> Branching glycogen  (cytosol)
   Genes: glgB

18. Glycogen phosphorylase, EC 2.4.1.1
   Branching glycogen + Phosphate -> D-Glucose 1-phosphate  (cytosol)
   Genes: malP or glgP

19. Glucose-1-phosphate adenylyltransferase, EC 2.7.7.27
   ATP + D-Glucose 1-phosphate + H+ -> ADPglucose + Diphosphate  (cytosol)
   Genes: glgC

20. Glycogen synthase (ADPGlc), EC 2.4.1.21
   ADPglucose -> ADP + Glycogen + H+  (cytosol)
   Genes: glgA

21. Glycogen phosphorylase
   Glycogen + Phosphate -> D-Glucose 1-phosphate  (cytosol)
   Genes: glgP or malP

22. Glycogen debranching enzyme (bglycogen -> glycogen), EC 2.4.1.18
   Branching glycogen -> Glycogen  (cytosol)
   Genes: glgX